Staphylococcus aureus subsp. aureus Mu50 SEED model (ModelSEED/ProjectNotebooks): n-Phenylalkanoic acid degradation
Organism: Staphylococcus aureus subsp. aureus Mu50
8 reactions and 5 genes.

- Acetyl-CoA + Hexanoyl-CoA <-> CoA + 3-Oxooctanoyl-CoA in the cytosol. Hexanoyl-CoA:acetyl-CoA C-acyltransferase (EC 2.3.1.16), encoded by peg.231 or peg.354 or peg.576.
- Acetyl-CoA + Lauroyl-CoA <-> CoA + 3-Oxotetradecanoyl-CoA in the cytosol. Lauroyl-CoA:acetyl-CoA C-acyltransferase (EC 2.3.1.16), encoded by peg.231 or peg.354 or peg.576.
- ATP + CoA + H+ + Palmitate -> PPi + AMP + Palmitoyl-CoA in the cytosol. Palmitate:CoA ligase (AMP-forming) (EC 6.2.1.3), encoded by peg.234 or peg.575.
- Acetyl-CoA + Myristoyl-CoA <-> CoA + 3-Oxopalmitoyl-CoA in the cytosol. myristoyl-CoA:acetylCoA C-myristoyltransferase (EC 2.3.1.16), encoded by peg.231 or peg.354 or peg.576.
- Acetyl-CoA + Butyryl-CoA <-> CoA + 3-Oxohexanoyl-CoA in the cytosol. Acetyl-CoA:acetyl-CoA C-acetyltransferase (EC 2.3.1.9), encoded by peg.231 or peg.354 or peg.576.
- Acetyl-CoA + Decanoyl-CoA <-> CoA + 3-Oxododecanoyl-CoA in the cytosol. Decanoyl-CoA:acetyl-CoA C-acyltransferase (EC 2.3.1.16), encoded by peg.231 or peg.354 or peg.576.
- 2 Acetyl-CoA <-> CoA + Acetoacetyl-CoA in the cytosol. Acetyl-CoA:acetyl-CoA C-acetyltransferase (EC 2.3.1.9), encoded by peg.231 or peg.354 or peg.576.
- Acetyl-CoA + Octanoyl-CoA <-> CoA + 3-Oxodecanoyl-CoA in the cytosol. Octanoyl-CoA:acetyl-CoA C-acyltransferase (EC 2.3.1.16), encoded by peg.231 or peg.354 or peg.576.